One subsystem of A1 (SystemsBioinformatics/pub-data), a genome-scale metabolic model of an organism or community that the file does not name: 3 reactions and 3 genes.

1. Glucose-6-phosphate phosphatase, EC 3.1.3.58, 3.1.3.9
   H2O + D-Glucose 6-phosphate -> Phosphate + D-Glucose  (cytosol)
   Genes: BP2275

2. UTP-glucose-1-phosphate uridylyltransferase (irreversible), EC 2.7.7.64, 2.7.7.9
   D-Glucose 1-phosphate + H+ + UTP C9H11N2O15P3 -> Diphosphate + UDPglucose  (cytosol)
   Genes: BP3403

3. Galactonate dehydratase, EC 4.2.1.140, 4.2.1.6
   D-Galactonate -> 2-Dehydro-3-deoxy-D-galactonate + H2O  (cytosol)
   Genes: BP1161

Subsystem: map00052